Pyrimidine synthesis in Bacillus subtilis subsp subtilis str JH642
Subsystem of AGORA2 Bacillus subtilis subsp subtilis str JH642, a genome-scale metabolic model of Bacillus subtilis subsp subtilis str JH642, version 2.01. It holds 21 reactions and 14 genes.

1. Carbamoyl-Phosphate Synthase (Glutamine-Hydrolysing), EC 6.3.5.5
   2 ATP + L-glutamine + H2O + Bicarbonate => 2 ADP + Carbamoyl phosphate + L-glutamate + 2 H+ + phosphate  (cytosol)
   Genes: 535025.4.2269_4.peg or 535025.4.2270_1.peg or 535025.4.2750_4.peg or 535025.4.2751_1.peg
   Rhea 18636; KEGG R00575; MetaNetX MNXR96485

2. aspartate carbamoyltransferase, EC 2.1.3.2
   L-aspartate + Carbamoyl phosphate => N-Carbamoyl-L-aspartate + H+ + phosphate  (cytosol)
   Genes: 535025.4.2748_5.peg
   Rhea 20016; KEGG R01397; MetaNetX MNXR96080

3. Dihydroorotase, EC 3.5.2.3
   (S)-dihydroorotate + H2O <=> N-Carbamoyl-L-aspartate + H+  (cytosol)
   Genes: 535025.4.2749_6.peg
   Rhea 24299; KEGG R01993; MetaNetX MNXR97428

4. CTP Synthase (Glutamine), EC 6.3.4.2
   ATP + L-glutamine + H2O + UTP => ADP + CTP + L-glutamate + 2 H+ + phosphate  (cytosol)
   Genes: 535025.4.820_19.peg
   Rhea 26429; KEGG R00573; MetaNetX MNXR96945

5. Orotidine-5-phosphate pyrophosphate phosphoribosyltransferase, EC 2.4.2.10
   Orotate + 5-Phospho-alpha-D-ribose 1-diphosphate => Orotidine 5-phosphate + Diphosphate  (cytosol)
   Genes: 535025.4.2755_13.peg
   MetaNetX MNXR69599

6. Orotidine-5-Phosphate Decarboxylase, EC 4.1.1.23
   H+ + Orotidine 5-phosphate => CO2 + UMP  (cytosol)
   Genes: 535025.4.2754_14.peg
   Rhea 11599; KEGG R00965; MetaNetX MNXR102190

7. Uridine Kinase (ATP:Uridine), EC 2.7.1.213, 2.7.1.48
   ATP + Uridine => ADP + H+ + UMP  (cytosol)
   Genes: JH642_RS14840
   KEGG R00964; MetaNetX MNXR105162

8. cytidine kinase (dCTP:Cytidine), EC 2.7.1.48
   Cytidine + dCTP => CMP + dCDP + H+  (cytosol)
   Genes: JH642_RS14840
   MetaNetX MNXR73903

9. cytidine kinase (dUTP:Cytidine), EC 2.7.1.48
   Cytidine + dUTP => CMP + dUDP + H+  (cytosol)
   Genes: JH642_RS14840
   MetaNetX MNXR73904

10. cytidine kinase (dATP:Cytidine), EC 2.7.1.48
   Cytidine + dATP => CMP + dADP + H+  (cytosol)
   Genes: JH642_RS14840
   MetaNetX MNXR59265

11. cytidine kinase (dGTP:Cytidine), EC 2.7.1.48
   Cytidine + dGTP => CMP + dGDP + H+  (cytosol)
   Genes: JH642_RS14840
   MetaNetX MNXR73843

12. cytidine kinase (dTTP:Cytidine), EC 2.7.1.48
   Cytidine + dTTP => CMP + dTDP + H+  (cytosol)
   Genes: JH642_RS14840
   MetaNetX MNXR73844

13. uridine kinase (GTP:Uridine), EC 2.7.1.48
   GTP + Uridine => GDP + H+ + UMP  (cytosol)
   Genes: JH642_RS14840
   KEGG R00968; MetaNetX MNXR105163

14. uridine kinase (ITP:Uridine), EC 2.7.1.48
   ITP(3-) + Uridine => H+ + IDP(3-) + UMP  (cytosol)
   Genes: JH642_RS14840
   KEGG R00970; MetaNetX MNXR105164

15. uridine kinase (UTP:Uridine), EC 2.7.1.48
   Uridine + UTP => H+ + UDP + UMP  (cytosol)
   Genes: JH642_RS14840
   MetaNetX MNXR73712

16. uridine kinase (dCTP:Uridine), EC 2.7.1.48
   dCTP + Uridine => dCDP + H+ + UMP  (cytosol)
   Genes: JH642_RS14840
   MetaNetX MNXR73895

17. uridine kinase (dUTP:Uridine), EC 2.7.1.48
   dUTP + Uridine => dUDP + H+ + UMP  (cytosol)
   Genes: JH642_RS14840
   MetaNetX MNXR73896

18. uridine kinase (dATP:Uridine), EC 2.7.1.48
   dATP + Uridine => dADP + H+ + UMP  (cytosol)
   Genes: JH642_RS14840
   MetaNetX MNXR59266

19. uridine kinase (dGTP:Uridine), EC 2.7.1.48
   dGTP + Uridine => dGDP + H+ + UMP  (cytosol)
   Genes: JH642_RS14840
   MetaNetX MNXR73814

20. uridine kinase (dTTP:Uridine), EC 2.7.1.48
   dTTP + Uridine => dTDP + H+ + UMP  (cytosol)
   Genes: JH642_RS14840
   MetaNetX MNXR73845

21. yUMP synthetase, EC 4.2.1.70
   alpha-D-Ribose 5-phosphate + uracil <=> H2O + Pseudouridine 5-phosphate  (cytosol)
   Genes: (JH642_RS09165 and JH642_RS00895) or (JH642_RS08555 and JH642_RS12645 and unknown genes
   MetaNetX MNXR70083